AGORA2 Streptococcus agalactiae BSU252: Xenobiotics metabolism
Organism: Streptococcus agalactiae BSU252
27 reactions and 22 genes.

1. alcophosphamide:NAD+ oxidoreductase (APOR)
   Aldophosphamide + H+ + NADH <=> Alcophosphamide + NAD+  (cytosol)
   Genes: SAG0092_RS113025 or QOR44_RS07990 [WP_001200719.1] or SAG0092_RS113030

2. 2-carboxybenzaldehyde dehydrogenase (CBZALDDH)
   H2O + NAD+ + o-Formylbenzoic acid <=> 2 H+ + NADH + Phthalate  (cytosol)
   Genes: SAG0092_RS110865 or WP_000542448.1

3. Cyanohydrin benzaldehyde-lyase (CHNZALDL)
   Cyanohydrin <=> hydrogen cyanide + Ketone  (cytosol)
   Genes: WP_000934329.1

4. cis-3-Chloro-2-propene-1-ol:NAD+ oxidoreductase (CLPOR)
   cis-3-Chloro-2-propene-1-ol + NAD+ <=> cis-3-Chloroallyl aldehyde + H+ + NADH  (cytosol)
   Genes: QOR44_RS07990 [WP_001200719.1] or SAG0092_RS113030 or SAG0092_RS113025

5. Cyromazine hydrolase (CMZNH)
   Cyclopropylmelamine + H2O + H+ <=> N-Cyclopropylammeline + Ammonium  (cytosol)
   Genes: SAG0092_RS115905

6. N-Cyclopropylammeline Hydrolase (CPAMLNH)
   N-Cyclopropylammeline + H2O + H+ <=> N-Cyclopropylammelide + Ammonium  (cytosol)
   Genes: SAG0092_RS115905

7. N-Cyclopropylammelide Hydrolase (CPALDH)
   N-Cyclopropylammelide + H2O + H+ <=> Cyanuric acid + Cyclopropylamine  (cytosol)
   Genes: SAG0092_RS115905

8. Dichloromethane chloride-lyase (chloride-hydrolysing) (DCMTHCL)
   Dichloromethane + H2O <=> 2 Hydrochloric Acid + formaldehyde  (cytosol)
   Genes: WP_000149081.1 or SAG0092_RS111070

9. formaldehyde:NAD+ oxidoreductase (mycothiol-formylating) (FALDOR)
   formaldehyde + Mycothiol + NAD+ <=> H+ + NADH + S-Formylmycothiol  (cytosol)
   Genes: SAG0092_RS110865 or WP_000542448.1

10. 5-deoxy-5-fluorocytidine aminohydrolase (DOFCAH)
   5-Deoxy-5-fluorocytidine + H2O + H+ <=> 5-Deoxy-5-fluorouridine + Ammonium  (cytosol)
   Genes: SAG0092_RS113420

11. N-Formimino-L-aspartate hydroxylase (FASPH)
   N-Formimino-L-aspartate <=> H2O + Imidazolone acetate  (cytosol)
   Genes: SAG0092_RS115495

12. 5-fluorouridine monophosphate:diphosphate phospho-alpha-D-ribosyl-transferase (FUMNPRT)
   5-Fluorouracil + H+ + 5-Phospho-alpha-D-ribose 1-diphosphate <=> 5-Fluorouridine monophosphate + Diphosphate  (cytosol)
   Genes: WP_000220676.1 or SAG0092_RS118600

13. 2-Hydroxy-cyclohexan-1-one amidohydrolase (HCHAH)
   epsilon-Caprolactam + H2O <=> 6-Aminohexanoate  (cytosol)
   Genes: SAG0092_RS115495

14. Trichloroethanol:NAD+ Oxidoreductase (HMR_7038), EC 1.1.1.1
   Chloral Hydrate + H+ + NADH => Trichloroethanol + H2O + NAD+  (cytosol)
   Genes: QOR44_RS07990 [WP_001200719.1] or SAG0092_RS113030 or SAG0092_RS113025
   KEGG R07105

15. 4-Hydroxymethylsalicylaldehyde: NAD+ Oxidoreductase (HMSALDOR)
   2-Hydroxy-4-hydroxymethyl-benzaldehyde + H2O + NAD+ <=> 4-Hydroxymethylsalicylate + 2 H+ + NADH  (cytosol)
   Genes: SAG0092_RS110865 or WP_000542448.1

16. 1-Hydroxy-2-naphthaldehyde: NAD+ Oxidoreductase (HNALDOR)
   1-Hydroxy-2-naphthaldehyde + H2O + NAD+ <=> 1-Hydroxy-2-naphthoate + 2 H+ + NADH  (cytosol)
   Genes: WP_000542448.1 or SAG0092_RS110865

17. 4-hydroxy-5-phenyltetrahydro-1,3-oxazin-2-one:NAD+ oxidoreductase (HPTHOOR)
   4-Hydroxy-5-phenyltetrahydro-1,3-oxazin-2-one + NAD+ <=> 5-Phenyl-1,3-oxazinane-2,4-dione + H+ + NADH  (cytosol)
   Genes: SAG0092_RS113025 or QOR44_RS07990 [WP_001200719.1] or SAG0092_RS113030

18. ATP:5-methyldeoxycytidine-5-phosphate phosphotransferase (MDOCPPT)
   ATP + Deoxy-5-methylcytidylate <=> 5-Methyldeoxycytidine diphosphate + ADP  (cytosol)
   Genes: pyrH [WP_000433491.1]

19. 3-Methylsalicylaldehyde: NAD+ Oxidoreductase (MSALDOR)
   H2O + 2-Hydroxy-3-methylbenzaldehyde + NAD+ <=> 3-Methylsalicylate + 2 H+ + NADH  (cytosol)
   Genes: SAG0092_RS110865 or WP_000542448.1

20. 1-Naphthaldehyde: NAD+ Oxidoreductase (NPTHALDOR)
   1-Naphthaldehyde + H2O + NAD+ <=> alpha-Naphthoic acid + 2 H+ + NADH  (cytosol)
   Genes: WP_000542448.1 or SAG0092_RS110865

21. 2-Naphthaldehyde: NAD+ Oxidoreductase (NPTHLTOR)
   2-Naphthaldehyde + H2O + NAD+ <=> beta-Naphthoic acid + 2 H+ + NADH  (cytosol)
   Genes: WP_000542448.1 or SAG0092_RS110865

22. 2-phenyl-1,3-propanediol monocarbamate:NAD+ oxidoreductase (PPDMCOR)
   2-Phenyl-1,3-propanediol monocarbamate + NAD+ <=> 3-Carbamoyl-2-phenylpropionaldehyde + H+ + NADH  (cytosol)
   Genes: SAG0092_RS113030 or QOR44_RS07990 [WP_001200719.1] or SAG0092_RS113025

23. ATP:streptomycin 6-phosphotransferase (SMCNPT)
   ATP + Streptomycin <=> ADP + Streptomycin 6-phosphate  (cytosol)
   Genes: WP_000909527.1 or SAG0092_RS114450

24. Triacetolactone lactonohydrolase (TALLH)
   H2O + Triacetate lactone <=> Triacetate  (cytosol)
   Genes: SAG0092_RS113090

25. trans-3-Chloro-2-propene-1-ol:NAD+ oxidoreductase (TCLPOR)
   NAD+ + trans-3-Chloro-2-propene-1-ol <=> H+ + NADH + trans-3-Chloroallyl aldehyde  (cytosol)
   Genes: SAG0092_RS113030 or QOR44_RS07990 [WP_001200719.1] or SAG0092_RS113025

26. 6-thioinosine 5-monophosphate:NAD+ oxidoreductase (TIMNPOR)
   6-Thioinosine 5-monophosphate + H2O + NAD+ <=> 6-Thioxanthine 5-monophosphate + H+ + NADH  (cytosol)
   Genes: guaB [WP_000073440.1]

27. ATP:viomycin O-phosphotransferase (VMCNPT)
   ATP + Viomycin <=> ADP + H+ + O-Phosphoviomycin  (cytosol)
   Genes: WP_000744293.1 or SAG0092_RS115010 or WP_000833762.1 or WP_017645083.1

Genes: SAG0092_RS113025, QOR44_RS07990, SAG0092_RS113030, SAG0092_RS110865, WP_000542448.1, WP_000934329.1, SAG0092_RS115905, WP_000149081.1, SAG0092_RS111070, SAG0092_RS113420, SAG0092_RS115495, WP_000220676.1, SAG0092_RS118600, pyrH, WP_000909527.1, SAG0092_RS114450, SAG0092_RS113090, guaB, WP_000744293.1, SAG0092_RS115010, WP_000833762.1, WP_017645083.1